EMBL GEMs Bacillus flexus KLBMP 4941: Amino Acid Metabolism
Organism: Bacillus flexus KLBMP 4941
3 reactions and 3 genes.
The model file names no subsystems; reactions are grouped by the subsystem or pathway that their identifiers have in BiGG, VMH, KEGG or MetaCyc, so a group may be only a fragment of its pathway.

1. L-alanine dehydrogenase (ALAD_L), EC 1.4.1.1
   L-Alanine + H2O + NAD+ => H+ + NADH + Ammonium + Pyruvate  (cytosol)
   Genes: WP_025910300.1 or WP_078989195.1

2. Pyridoxal-5-phosphate synthase (PLPS)
   Glyceraldehyde 3-phosphate + L-Glutamine + Alpha-D-Ribose 5-phosphate => L-Glutamate + H+ + 3 H2O + Phosphate + Pyridoxal 5'-phosphate  (cytosol)

3. Ornithine transacetylase (ORNTAC), EC 2.3.1.35
   N2-Acetyl-L-ornithine + L-Glutamate <=> N-Acetyl-L-glutamate + Ornithine  (cytosol)
   Genes: WP_078990253.1

Genes: WP_025910300.1, WP_078989195.1, WP_078990253.1